A KEGG organism pathway
Organism: Xenorhabdus stockiae (Prokaryotes > Bacteria > Enterobacteria > Xenorhabdus)
Derived from the reference map by orthology, which does not show that the pathway is active here.
Only part of this genome's gene assignments is listed here.

## Reaction sequence 1 (genes listed for only part of it)
Step 1: Pyruvate => (S)-2-Acetolactate. (S)-2-Acetolactate + CO2 <=> 2 Pyruvate (R00226, EC 2.2.1.6). Catalysed by acetolactate synthase I/III small subunit: ilvN (AB0856_003181); acetolactate synthase II small subunit: ilvM (AB0856_003774).
Step 2: (S)-2-Acetolactate <=> 3-Hydroxy-3-methyl-2-oxobutanoic acid (R05071, EC 1.1.1.86). Catalysed by ketol-acid reductoisomerase: ilvC (AB0856_003769).
Step 3: 3-Hydroxy-3-methyl-2-oxobutanoic acid => (R)-2,3-Dihydroxy-3-methylbutanoate. (R)-2,3-Dihydroxy-3-methylbutanoate + NADP+ <=> 3-Hydroxy-3-methyl-2-oxobutanoic acid + NADPH + H+ (R04440, EC 1.1.1.86). Catalysed by ketol-acid reductoisomerase: ilvC.
Alternative to steps 2-3: (S)-2-Acetolactate => (R)-2,3-Dihydroxy-3-methylbutanoate. (R)-2,3-Dihydroxy-3-methylbutanoate + NADP+ <=> (S)-2-Acetolactate + NADPH + H+ (R04439, EC 1.1.1.86). Catalysed by ketol-acid reductoisomerase: ilvC.
Step 4: (R)-2,3-Dihydroxy-3-methylbutanoate => 3-Methyl-2-oxobutanoic acid. (R)-2,3-Dihydroxy-3-methylbutanoate <=> 3-Methyl-2-oxobutanoic acid + H2O (R04441, EC 4.2.1.9). Catalysed by dihydroxy-acid dehydratase: ilvD (AB0856_003772).
Step 5: 3-Methyl-2-oxobutanoic acid <=> L-Valine. Reaction R01214.
Step 6: New starting compound: 2-Oxobutanoate => (S)-2-Aceto-2-hydroxybutanoate. Pyruvate + 2-Oxobutanoate <=> (S)-2-Aceto-2-hydroxybutanoate + CO2 (R08648, EC 2.2.1.6). Catalysed by acetolactate synthase I/III small subunit: ilvN; acetolactate synthase II small subunit: ilvM.
Step 7: (S)-2-Aceto-2-hydroxybutanoate <=> (R)-3-Hydroxy-3-methyl-2-oxopentanoate (R05069, EC 1.1.1.86). Catalysed by ketol-acid reductoisomerase: ilvC.
Step 8: (R)-3-Hydroxy-3-methyl-2-oxopentanoate => (R)-2,3-Dihydroxy-3-methylpentanoate. (R)-2,3-Dihydroxy-3-methylpentanoate + NADP+ <=> (R)-3-Hydroxy-3-methyl-2-oxopentanoate + NADPH + H+ (R05068, EC 1.1.1.86). Catalysed by ketol-acid reductoisomerase: ilvC.
Step 9: (R)-2,3-Dihydroxy-3-methylpentanoate => (S)-3-Methyl-2-oxopentanoic acid. (R)-2,3-Dihydroxy-3-methylpentanoate <=> (S)-3-Methyl-2-oxopentanoic acid + H2O (R05070, EC 4.2.1.9). Catalysed by dihydroxy-acid dehydratase: ilvD.
Step 10: (S)-3-Methyl-2-oxopentanoic acid <=> L-Isoleucine. Reaction R02199.

## Reaction sequence 2
Step 1: Oxaloacetate + Acetyl-CoA => Citrate. Citrate + CoA <=> Acetyl-CoA + H2O + Oxaloacetate (R00351, EC 2.3.3.5). Catalysed by 2-methylcitrate synthase: prpC (AB0856_001109).
Step 2: Citrate => Isocitrate. Citrate <=> cis-Aconitate + H2O (R01325, EC 4.2.1.3). Catalysed by aconitate hydratase 2 / 2-methylisocitrate dehydratase: acnB (AB0856_000998). Then: Isocitrate <=> cis-Aconitate + H2O (R01900, EC 4.2.1.3). Catalysed by aconitate hydratase 2 / 2-methylisocitrate dehydratase: acnB. Alternatively: Citrate <=> Isocitrate (R01324, EC 4.2.1.3). Catalysed by aconitate hydratase 2 / 2-methylisocitrate dehydratase: acnB.
Step 3: Isocitrate => 2-Oxoglutarate. Isocitrate + NADP+ <=> Oxalosuccinate + NADPH + H+ (R01899, EC 1.1.1.42). Catalysed by isocitrate dehydrogenase: icd (AB0856_002555). Then: Oxalosuccinate <=> 2-Oxoglutarate + CO2 (R00268, EC 1.1.1.42). Catalysed by isocitrate dehydrogenase: icd. Alternatively: Isocitrate + NADP+ <=> 2-Oxoglutarate + CO2 + NADPH + H+ (R00267, EC 1.1.1.42). Catalysed by isocitrate dehydrogenase: icd.

## Reaction sequence 3 (genes listed for only part of it)
Step 1: 3-Methyl-2-oxobutanoic acid + Acetyl-CoA => alpha-Isopropylmalate. Reaction R01213.
Step 2: alpha-Isopropylmalate => (2R,3S)-3-Isopropylmalate. alpha-Isopropylmalate <=> 2-Isopropylmaleate + H2O (R03968, EC 4.2.1.33). Catalysed by 3-isopropylmalate/(R)-2-methylmalate dehydratase large subunit: AB0856_003207. Then: (2R,3S)-3-Isopropylmalate <=> 2-Isopropylmaleate + H2O (R04001, EC 4.2.1.33). Catalysed by 3-isopropylmalate/(R)-2-methylmalate dehydratase large subunit: AB0856_003207.
Step 3: (2R,3S)-3-Isopropylmalate => 4-Methyl-2-oxopentanoate. (2R,3S)-3-Isopropylmalate + NAD+ <=> (2S)-2-Isopropyl-3-oxosuccinate + NADH + H+ (R04426, EC 1.1.1.85). Catalysed by 3-isopropylmalate dehydrogenase: leuB (AB0856_003186). Then: 4-Methyl-2-oxopentanoate + CO2 <=> (2S)-2-Isopropyl-3-oxosuccinate (R01652). Non-enzymatic.

## Reaction sequence 4 (genes listed for only part of it)
Step 1: L-Glutamate => N-Acetyl-L-glutamate. Acetyl-CoA + L-Glutamate <=> CoA + N-Acetyl-L-glutamate (R00259, EC 2.3.1.1). Catalysed by amino-acid N-acetyltransferase: argA (AB0856_003552).
Step 2: N-Acetyl-L-glutamate => N-Acetyl-L-glutamate 5-phosphate. ATP + N-Acetyl-L-glutamate <=> ADP + N-Acetyl-L-glutamate 5-phosphate (R02649, EC 2.7.2.8). Catalysed by acetylglutamate kinase: argB (AB0856_003851).
Step 3: N-Acetyl-L-glutamate 5-phosphate => N-Acetyl-L-glutamate 5-semialdehyde. N-Acetyl-L-glutamate 5-semialdehyde + Orthophosphate + NADP+ <=> N-Acetyl-L-glutamate 5-phosphate + NADPH + H+ (R03443, EC 1.2.1.38). Catalysed by N-acetyl-gamma-glutamyl-phosphate reductase: argC (AB0856_003852).
Step 4: N-Acetyl-L-glutamate 5-semialdehyde => N-Acetylornithine. Reaction R02283.
Step 5: N-Acetylornithine => L-Ornithine. Reaction R00669 or R02282.

## Further reactions
(R)-2-Methylmalate => 2-Methylmaleate. (R)-2-Methylmalate <=> 2-Methylmaleate + H2O (R03896, EC 4.2.1.35). Catalysed by 3-isopropylmalate/(R)-2-methylmalate dehydratase large subunit: AB0856_003207.
2-Methylmaleate => D-erythro-3-Methylmalate. 2-Methylmaleate + H2O <=> D-erythro-3-Methylmalate (R03898, EC 4.2.1.35). Catalysed by 3-isopropylmalate/(R)-2-methylmalate dehydratase large subunit: AB0856_003207.
D-erythro-3-Methylmalate => 2-Oxobutanoate. 2-Oxobutanoate + CO2 + NADH + H+ <=> D-erythro-3-Methylmalate + NAD+ (R00994, EC 1.1.1.85). Catalysed by 3-isopropylmalate dehydrogenase: leuB.
L-Aspartate => 4-Phospho-L-aspartate. ATP + L-Aspartate <=> ADP + 4-Phospho-L-aspartate (R00480, EC 2.7.2.4). Catalysed by aspartate kinase: lysC (AB0856_000790).
4-Phospho-L-aspartate => L-Aspartate 4-semialdehyde. L-Aspartate 4-semialdehyde + Orthophosphate + NADP+ <=> 4-Phospho-L-aspartate + NADPH + H+ (R02291, EC 1.2.1.11). Catalysed by aspartate-semialdehyde dehydrogenase: asd (AB0856_000005).
2-Oxoglutarate <=> L-Glutamate. L-Alanine + 2-Oxoglutarate <=> Pyruvate + L-Glutamate (R00258, EC 2.6.1.2). Catalysed by alanine-synthesizing transaminase: AB0856_001353.
2-Oxoglutarate => Succinyl-CoA. 2-Oxoglutarate + CoA + NAD+ <=> Succinyl-CoA + CO2 + NADH + H+ (R08549, EC 1.2.1.105). Catalysed by 2-oxoglutarate dehydrogenase E1 component: sucA (AB0856_002863); dihydrolipoyl dehydrogenase: lpdA (AB0856_000997); 2-oxoglutarate dehydrogenase E2 component (dihydrolipoamide succinyltransferase): odhB (AB0856_002862).
2-Oxoadipate => Glutaryl-CoA. 2-Oxoadipate + CoA + NAD+ <=> Glutaryl-CoA + CO2 + NADH + H+ (R01933, EC 1.2.1.-). Catalysed by dihydrolipoyl dehydrogenase: lpdA; 2-oxoglutarate dehydrogenase E2 component (dihydrolipoamide succinyltransferase): odhB.
Pyruvate => Acetyl-CoA. Pyruvate + CoA + NAD+ <=> Acetyl-CoA + CO2 + NADH + H+ (R00209, EC 1.2.1.104). Catalysed by pyruvate dehydrogenase E1 component: aceE (AB0856_000995); dihydrolipoyl dehydrogenase: lpdA; pyruvate dehydrogenase E2 component (dihydrolipoyllysine-residue acetyltransferase): aceF (AB0856_000996).
3-Methyl-2-oxobutanoic acid => 2-Methylpropanoyl-CoA. 3-Methyl-2-oxobutanoic acid + CoA + NAD+ <=> 2-Methylpropanoyl-CoA + CO2 + NADH + H+ (R01210, EC 1.2.1.25). Catalysed by dihydrolipoyl dehydrogenase: lpdA.
(S)-3-Methyl-2-oxopentanoic acid => (S)-2-Methylbutanoyl-CoA. (S)-3-Methyl-2-oxopentanoic acid + CoA + NAD+ <=> (S)-2-Methylbutanoyl-CoA + CO2 + NADH + H+ (R03171, EC 1.2.1.25). Catalysed by dihydrolipoyl dehydrogenase: lpdA.
alpha-Isopropylmalate => (2R,3S)-3-Isopropylmalate. (2R,3S)-3-Isopropylmalate <=> alpha-Isopropylmalate (R10170, EC 4.2.1.33). Catalysed by 3-isopropylmalate/(R)-2-methylmalate dehydratase large subunit: AB0856_003207.
(2R,3S)-3-Isopropylmalate => 4-Methyl-2-oxopentanoate. (2R,3S)-3-Isopropylmalate + NAD+ <=> 4-Methyl-2-oxopentanoate + CO2 + NADH + H+ (R10052, EC 1.1.1.85). Catalysed by 3-isopropylmalate dehydrogenase: leuB.
4-Methyl-2-oxopentanoate => 3-Methylbutanoyl-CoA. 4-Methyl-2-oxopentanoate + CoA + NAD+ <=> 3-Methylbutanoyl-CoA + CO2 + NADH + H+ (R01651, EC 1.2.1.25). Catalysed by dihydrolipoyl dehydrogenase: lpdA.
2-(2'-Methylthio)ethylmalic acid <=> 3-(2'-Methylthio)ethylmalic acid (R08620, EC 4.2.1.170). Catalysed by 3-isopropylmalate/(R)-2-methylmalate dehydratase large subunit: AB0856_003207.
2-(3'-Methylthio)propylmalic acid <=> 3-(3'-Methylthio)propylmalic acid (R08624, EC 4.2.1.170). Catalysed by 3-isopropylmalate/(R)-2-methylmalate dehydratase large subunit: AB0856_003207.
2-(4'-Methylthio)butylmalic acid <=> 3-(4'-Methylthio)butylmalic acid (R08628, EC 4.2.1.170). Catalysed by 3-isopropylmalate/(R)-2-methylmalate dehydratase large subunit: AB0856_003207.
2-(5'-Methylthio)pentylmalic acid <=> 3-(5'-Methylthio)pentylmalic acid (R08634, EC 4.2.1.170). Catalysed by 3-isopropylmalate/(R)-2-methylmalate dehydratase large subunit: AB0856_003207.
2-(6'-Methylthio)hexylmalic acid <=> 3-(6'-Methylthio)hexylmalic acid (R08641, EC 4.2.1.170). Catalysed by 3-isopropylmalate/(R)-2-methylmalate dehydratase large subunit: AB0856_003207.
2-(7'-Methylthio)heptylmalic acid <=> 3-(7'-Methylthio)heptylmalic acid (R08645, EC 4.2.1.170). Catalysed by 3-isopropylmalate/(R)-2-methylmalate dehydratase large subunit: AB0856_003207.

The pathway described above: 2-Oxocarboxylic acid metabolism - Xenorhabdus stockiae
KEGG pathway xsk01210
Class: Pathway map

2-Oxocarboxylic acids, also called 2-oxo acids and alpha-keto acids, are the most elementary set of metabolites that includes pyruvate (2-oxopropanoate), 2-oxobutanoate, oxaloacetate (2-oxosuccinate) and 2-oxoglutarate. This diagram illustrates the architecture of chain extension and modification reaction modules for 2-oxocarboxylic acids. The chain extension module RM001 is a tricarboxylic pathway where acetyl-CoA derived carbon is used to extend the chain length by one. The chain modification modules RM002 (including RM032) and RM033, together with a reductive amination step (RC00006 or RC00036), generate basic and branched-chain amino acids, respectively. The modification module RM030 is used in the biosynthesis of glucosinolates, a class of plant secondary metabolites, for conversion to oxime followed by addition of thio-glucose moiety. Furthermore, the chain extension from 2-oxoadipate to 2-oxosuberate is followed by coenzyme B biosynthesis in methonogenic archaea.

## Modules complete in this genome
Valine/isoleucine biosynthesis, pyruvate => valine / 2-oxobutanoate => isoleucine (M00019)
Citrate cycle, first carbon oxidation, oxaloacetate => 2-oxoglutarate (M00010)
Citrate cycle, second carbon oxidation, 2-oxoglutarate => oxaloacetate (M00011)
Leucine biosynthesis, 2-oxoisovalerate => 2-oxoisocaproate (M00432)
Pyruvate oxidation, pyruvate => acetyl-CoA (M00307)
